# De Novo Triacylglycerol Biosynthesis TG(i-24:0/i-12:0/15:0) (PW167790)

Organism: Bos taurus
Category: Metabolic
Propagated by homology from PW043880

## Description
A triglyceride (TG, triacylglycerol, TAG, or triacylglyceride) is an ester derived from glycerol and three fatty acids. Triglycerides are the main constituents of body fat in humans and other animals, as well as vegetable fat. They are also present in the blood to enable the bidirectional transference of adipose fat and blood glucose from the liver, and are a major component of human skin oils. (Wikipedia) De novo biosynthesis of triglycerides is also known as the phosphatidic acid pathway, and it is mainly associated with the liver and adipose tissue. All membrane-localized enzymes are coloured dark green in the image. First, dihydroxyacetone phosphate (or glycerone phosphate) from glycolysis is used by the cytosolic enzyme glycerol-3-phosphate dehydrogenase [NAD(+)] to synthesize sn-glycerol 3-phosphate. Second, the mitochondrial outer membrane enzyme glycerol-3-phosphate acyltransferase esterifies an acyl-group to the sn-1 position of sn-glycerol 3-phosphate to form 1-acyl-sn-glycerol 3-phosphate (lysophosphatidic acid or LPA). The next three steps are localized to the endoplasmic reticulum membrane. The enzyme 1-acyl-sn-glycerol-3-phosphate acyltransferase converts LPA into phosphatidic acid (1,2-diacyl-sn-glycerol 3-phosphate) by esterifying an acyl-group to the sn-2 position of the glycerol backbone. Next, magnesium-dependent phosphatidate phosphatase catalyzes the conversion of phosphatidic acid into diacylglycerol. Last, the enzyme diacylglycerol O-acyltransferase synthesizes triacylglycerol from diacylglycerol and a fatty acyl-CoA.

## Reactions among these elements
1. Dihydroxyacetone phosphate + NADH => Glycerol 3-phosphate + NAD; catalyst: Glycerol-3-phosphate dehydrogenase [NAD(+)], cytoplasmic (GPD1)
2. Isotetracosanoyl-CoA + Glycerol 3-phosphate => Coenzyme A + LysoPA(i-24:0/0:0); catalyst: Glycerol-3-phosphate acyltransferase (GNPAT)
3. LysoPA(i-24:0/0:0) + Isododecanoyl-CoA => Coenzyme A + PA(i-24:0/i-12:0); catalyst: 1-Acyl-sn-glycerol-3-phosphate acyltransferase (AGPAT1)
4. PA(i-24:0/i-12:0) + Water => DG(i-24:0/i-12:0/0:0) + Phosphate; catalyst: Phosphatidate phosphatase
5. DG(i-24:0/i-12:0/0:0) + Pentadecanoyl-CoA => TG(i-24:0/i-12:0/15:0) + Coenzyme A; catalyst: Diacylglycerol O-acyltransferase

## Proteins
Glycerol-3-phosphate dehydrogenase [NAD(+)], cytoplasmic (GPD1, Q5EA88)

## Metabolites
Coenzyme A; DG(i-24:0/i-12:0/0:0); Dihydroxyacetone phosphate; Glycerol 3-phosphate; Hydrogen Ion; Isododecanoyl-CoA; Isotetracosanoyl-CoA; LysoPA(i-24:0/0:0); NAD; NADH; PA(i-24:0/i-12:0); Pentadecanoyl-CoA; Phosphate; TG(i-24:0/i-12:0/15:0); Water